One subsystem of Generated from BioCyc Pathway/Genome Database (bernardnguyen/RetSynth), a genome-scale metabolic model of an organism or community that the file does not name: 11 reactions and 6 genes.

1. RXN-13535, EC 2.1.1.-
   hopan-22-ol + methylcob(III)alamin + S-adenosyl-L-methionine -> 2-methyldiplopterol + 5'-deoxyadenosine + L-methionine + cob(III)alamin  (CCO-CYTOSOL)
   Genes: G-15237

2. RXN-13528
   hop-22(29)-ene + S-adenosyl-L-methionine + a reduced electron acceptor -> adenosyl hopane + L-methionine + H+ + an oxidized electron acceptor  (CCO-CYTOSOL)
   Genes: G-15238

3. RXN-13529
   adenosyl hopane + H2O -> ribosyl hopane + adenine  (CCO-CYTOSOL)
   Genes: G-15239

4. formyl hopane synthase
   ribosyl hopane <-> formyl hopane  (CCO-CYTOSOL)

5. RXN-13533
   formyl hopane + L-glutamate -> aminobacteriohopanetriol + 2-oxoglutarate  (CCO-CYTOSOL)
   Genes: G-15240

6. bacteriohopanetetrol synthase
   formyl hopane + a reduced electron acceptor -> bacteriohopanetetrol + an oxidized electron acceptor  (CCO-CYTOSOL)

7. RXN-13532, EC 2.1.1.-
   bacteriohopanetetrol + methylcob(III)alamin + S-adenosyl-L-methionine -> 2-methylbacteriohopanetetrol + 5'-deoxyadenosine + L-methionine + cob(III)alamin  (CCO-CYTOSOL)
   Genes: G-15237

8. RXN-17129
   presqualene diphosphate + H2O -> hydroxysqualene + diphosphate  (CCO-CYTOSOL)
   Genes: RPA3743

9. RXN-17128
   hydroxysqualene + FADH2 -> squalene + FAD + H2O + H+  (CCO-CYTOSOL)
   Genes: RPA3741

10. rxn02064, EC 4.2.1.123
   squalene + H2O -> tetrahymanol  (CCO-CYTOSOL)

11. RXN-13534, EC 2.1.1.-
   tetrahymanol + methylcob(III)alamin + S-adenosyl-L-methionine -> 2-methyltetrahymanol + 5'-deoxyadenosine + L-methionine + cob(III)alamin  (CCO-CYTOSOL)
   Genes: G-15237

Genes: G-15240, RPA3741, G-15239, G-15237, G-15238, RPA3743

Subsystem: hopanoid biosynthesis (bacteria)